Flavonoid biosynthesis in an organism or community that the file does not name (part 2 of 2)
Subsystem of irreversible_cochliobolus_maize_leaf_community (niazchebuet/mazie_CH), a genome-scale metabolic model of an organism or community that the file does not name. It holds 67 reactions and 71 genes.
The model file names no subsystems; reactions are grouped by the subsystem or pathway that their identifiers have in BiGG, VMH, KEGG or MetaCyc, so a group may be only a fragment of its pathway.

- Oxygen + Pinocembrin + 2-Ketoglutarate => Pinobanksin + CO2 + Suc in the compartment p. flavanone,2-oxoglutarate oxygen oxidoreductase (3-hydroxylating), encoded by GRMZM2G062396 or GRMZM2G322586 or GRMZM2G159822 or GRMZM2G322586 or GRMZM2G000423 or GRMZM2G322586 or AC197699.3_FGP003 or GRMZM2G322586 or GRMZM2G117246 or GRMZM2G322586 or GRMZM2G057891 or GRMZM2G322586 or GRMZM2G058024 or GRMZM2G322586 or GRMZM2G426175 or GRMZM2G322586 or GRMZM2G060940 or GRMZM2G322586 or a2 or GRMZM2G322586 or GRMZM2G002704 or GRMZM2G322586 or GRMZM2G326114 or GRMZM2G322586 or GRMZM2G025870 or GRMZM2G322586 or GRMZM2G122280 or GRMZM2G322586 or GRMZM2G025536 or GRMZM2G322586 or GRMZM2G175343 or GRMZM2G322586 or fht1 or GRMZM2G322586 or GRMZM2G050234 or GRMZM2G322586 or GRMZM2G475380 or GRMZM2G322586 or AC212219.3_FGP005 or GRMZM2G322586 or GRMZM2G099467 or GRMZM2G322586 or GRMZM2G162158 or GRMZM2G322586 or AC234528.1_FGP006 or GRMZM2G322586 or GRMZM2G341460 or GRMZM2G159822 or GRMZM2G000423 or GRMZM2G159822 or AC197699.3_FGP003 or GRMZM2G159822 or GRMZM2G117246 or GRMZM2G159822 or GRMZM2G057891 or GRMZM2G159822 or GRMZM2G058024 or GRMZM2G159822 or GRMZM2G426175 or GRMZM2G159822 or GRMZM2G060940 or GRMZM2G159822 or a2 or GRMZM2G159822 or GRMZM2G002704 or GRMZM2G159822 or GRMZM2G326114 or GRMZM2G159822 or GRMZM2G025870 or GRMZM2G159822 or GRMZM2G122280 or GRMZM2G159822 or GRMZM2G025536 or GRMZM2G159822 or GRMZM2G175343 or GRMZM2G159822 or fht1 or GRMZM2G159822 or GRMZM2G050234 or GRMZM2G159822 or GRMZM2G475380 or GRMZM2G159822 or AC212219.3_FGP005 or GRMZM2G159822 or GRMZM2G099467 or GRMZM2G159822 or GRMZM2G162158 or GRMZM2G159822 or AC234528.1_FGP006 or GRMZM2G159822 or GRMZM2G341460 or GRMZM2G000423 or AC197699.3_FGP003 or GRMZM2G000423 or GRMZM2G117246 or GRMZM2G000423 or GRMZM2G057891 or GRMZM2G000423 or GRMZM2G058024 or GRMZM2G000423 or GRMZM2G426175 or GRMZM2G000423 or GRMZM2G060940 or GRMZM2G000423 or a2 or GRMZM2G000423 or GRMZM2G002704 or GRMZM2G000423 or GRMZM2G326114 or GRMZM2G000423 or GRMZM2G025870 or GRMZM2G000423 or GRMZM2G122280 or GRMZM2G000423 or GRMZM2G025536 or GRMZM2G000423 or GRMZM2G175343 or GRMZM2G000423 or fht1 or GRMZM2G000423 or GRMZM2G050234 or GRMZM2G000423 or GRMZM2G475380 or GRMZM2G000423 or AC212219.3_FGP005 or GRMZM2G000423 or GRMZM2G099467 or GRMZM2G000423 or GRMZM2G162158 or GRMZM2G000423 or AC234528.1_FGP006 or GRMZM2G000423 or GRMZM2G341460 or AC197699.3_FGP003 or GRMZM2G117246 or AC197699.3_FGP003 or GRMZM2G057891 or AC197699.3_FGP003 or GRMZM2G058024 or AC197699.3_FGP003 or GRMZM2G426175 or AC197699.3_FGP003 or GRMZM2G060940 or AC197699.3_FGP003 or a2 or AC197699.3_FGP003 or GRMZM2G002704 or AC197699.3_FGP003 or GRMZM2G326114 or AC197699.3_FGP003 or GRMZM2G025870 or AC197699.3_FGP003 or GRMZM2G122280 or AC197699.3_FGP003 or GRMZM2G025536 or AC197699.3_FGP003 or GRMZM2G175343 or AC197699.3_FGP003 or fht1 or AC197699.3_FGP003 or GRMZM2G050234 or AC197699.3_FGP003 or GRMZM2G475380 or AC197699.3_FGP003 or AC212219.3_FGP005 or AC197699.3_FGP003 or GRMZM2G099467 or AC197699.3_FGP003 or GRMZM2G162158 or AC197699.3_FGP003 or AC234528.1_FGP006 or AC197699.3_FGP003 or GRMZM2G341460 or GRMZM2G117246 or GRMZM2G057891 or GRMZM2G117246 or GRMZM2G058024 or GRMZM2G117246 or GRMZM2G426175 or GRMZM2G117246 or GRMZM2G060940 or GRMZM2G117246 or a2 or GRMZM2G117246 or GRMZM2G002704 or GRMZM2G117246 or GRMZM2G326114 or GRMZM2G117246 or GRMZM2G025870 or GRMZM2G117246 or GRMZM2G122280 or GRMZM2G117246 or GRMZM2G025536 or GRMZM2G117246 or GRMZM2G175343 or GRMZM2G117246 or fht1 or GRMZM2G117246 or GRMZM2G050234 or GRMZM2G117246 or GRMZM2G475380 or GRMZM2G117246 or AC212219.3_FGP005 or GRMZM2G117246 or GRMZM2G099467 or GRMZM2G117246 or GRMZM2G162158 or GRMZM2G117246 or AC234528.1_FGP006 or GRMZM2G117246 or GRMZM2G341460 or GRMZM2G057891 or GRMZM2G058024 or GRMZM2G057891 or GRMZM2G426175 or GRMZM2G057891 or GRMZM2G060940 or GRMZM2G057891 or a2 or GRMZM2G057891 or GRMZM2G002704 or GRMZM2G057891 or GRMZM2G326114 or GRMZM2G057891 or GRMZM2G025870 or GRMZM2G057891 or GRMZM2G122280 or GRMZM2G057891 or GRMZM2G025536 or GRMZM2G057891 or GRMZM2G175343 or GRMZM2G057891 or fht1 or GRMZM2G057891 or GRMZM2G050234 or GRMZM2G057891 or GRMZM2G475380 or GRMZM2G057891 or AC212219.3_FGP005 or GRMZM2G057891 or GRMZM2G099467 or GRMZM2G057891 or GRMZM2G162158 or GRMZM2G057891 or AC234528.1_FGP006 or GRMZM2G057891 or GRMZM2G341460 or GRMZM2G058024 or GRMZM2G426175 or GRMZM2G058024 or GRMZM2G060940 or GRMZM2G058024 or a2 or GRMZM2G058024 or GRMZM2G002704 or GRMZM2G058024 or GRMZM2G326114 or GRMZM2G058024 or GRMZM2G025870 or GRMZM2G058024 or GRMZM2G122280 or GRMZM2G058024 or GRMZM2G025536 or GRMZM2G058024 or GRMZM2G175343 or GRMZM2G058024 or fht1 or GRMZM2G058024 or GRMZM2G050234 or GRMZM2G058024 or GRMZM2G475380 or GRMZM2G058024 or AC212219.3_FGP005 or GRMZM2G058024 or GRMZM2G099467 or GRMZM2G058024 or GRMZM2G162158 or GRMZM2G058024 or AC234528.1_FGP006 or GRMZM2G058024 or GRMZM2G341460 or GRMZM2G426175 or GRMZM2G060940 or GRMZM2G426175 or a2 or GRMZM2G426175 or GRMZM2G002704 or GRMZM2G426175 or GRMZM2G326114 or GRMZM2G426175 or GRMZM2G025870 or GRMZM2G426175 or GRMZM2G122280 or GRMZM2G426175 or GRMZM2G025536 or GRMZM2G426175 or GRMZM2G175343 or GRMZM2G426175 or fht1 or GRMZM2G426175 or GRMZM2G050234 or GRMZM2G426175 or GRMZM2G475380 or GRMZM2G426175 or AC212219.3_FGP005 or GRMZM2G426175 or GRMZM2G099467 or GRMZM2G426175 or GRMZM2G162158 or GRMZM2G426175 or AC234528.1_FGP006 or GRMZM2G426175 or GRMZM2G341460 or GRMZM2G060940 or a2 or GRMZM2G060940 or GRMZM2G002704 or GRMZM2G060940 or GRMZM2G326114 or GRMZM2G060940 or GRMZM2G025870 or GRMZM2G060940 or GRMZM2G122280 or GRMZM2G060940 or GRMZM2G025536 or GRMZM2G060940 or GRMZM2G175343 or GRMZM2G060940 or fht1 or GRMZM2G060940 or GRMZM2G050234 or GRMZM2G060940 or GRMZM2G475380 or GRMZM2G060940 or AC212219.3_FGP005 or GRMZM2G060940 or GRMZM2G099467 or GRMZM2G060940 or GRMZM2G162158 or GRMZM2G060940 or AC234528.1_FGP006 or GRMZM2G060940 or GRMZM2G341460 or a2 or GRMZM2G002704 or a2 or GRMZM2G326114 or a2 or GRMZM2G025870 or a2 or GRMZM2G122280 or a2 or GRMZM2G025536 or a2 or GRMZM2G175343 or a2 or fht1 or a2 or GRMZM2G050234 or a2 or GRMZM2G475380 or a2 or AC212219.3_FGP005 or a2 or GRMZM2G099467 or a2 or GRMZM2G162158 or a2 or AC234528.1_FGP006 or a2 or GRMZM2G341460 or GRMZM2G002704 or GRMZM2G326114 or GRMZM2G002704 or GRMZM2G025870 or GRMZM2G002704 or GRMZM2G122280 or GRMZM2G002704 or GRMZM2G025536 or GRMZM2G002704 or GRMZM2G175343 or GRMZM2G002704 or fht1 or GRMZM2G002704 or GRMZM2G050234 or GRMZM2G002704 or GRMZM2G475380 or GRMZM2G002704 or AC212219.3_FGP005 or GRMZM2G002704 or GRMZM2G099467 or GRMZM2G002704 or GRMZM2G162158 or GRMZM2G002704 or AC234528.1_FGP006 or GRMZM2G002704 or GRMZM2G341460 or GRMZM2G326114 or GRMZM2G025870 or GRMZM2G326114 or GRMZM2G122280 or GRMZM2G326114 or GRMZM2G025536 or GRMZM2G326114 or GRMZM2G175343 or GRMZM2G326114 or fht1 or GRMZM2G326114 or GRMZM2G050234 or GRMZM2G326114 or GRMZM2G475380 or GRMZM2G326114 or AC212219.3_FGP005 or GRMZM2G326114 or GRMZM2G099467 or GRMZM2G326114 or GRMZM2G162158 or GRMZM2G326114 or AC234528.1_FGP006 or GRMZM2G326114 or GRMZM2G341460 or GRMZM2G025870 or GRMZM2G122280 or GRMZM2G025870 or GRMZM2G025536 or GRMZM2G025870 or GRMZM2G175343 or GRMZM2G025870 or fht1 or GRMZM2G025870 or GRMZM2G050234 or GRMZM2G025870 or GRMZM2G475380 or GRMZM2G025870 or AC212219.3_FGP005 or GRMZM2G025870 or GRMZM2G099467 or GRMZM2G025870 or GRMZM2G162158 or GRMZM2G025870 or AC234528.1_FGP006 or GRMZM2G025870 or GRMZM2G341460 or GRMZM2G122280 or GRMZM2G025536 or GRMZM2G122280 or GRMZM2G175343 or GRMZM2G122280 or fht1 or GRMZM2G122280 or GRMZM2G050234 or GRMZM2G122280 or GRMZM2G475380 or GRMZM2G122280 or AC212219.3_FGP005 or GRMZM2G122280 or GRMZM2G099467 or GRMZM2G122280 or GRMZM2G162158 or GRMZM2G122280 or AC234528.1_FGP006 or GRMZM2G122280 or GRMZM2G341460 or GRMZM2G025536 or GRMZM2G175343 or GRMZM2G025536 or fht1 or GRMZM2G025536 or GRMZM2G050234 or GRMZM2G025536 or GRMZM2G475380 or GRMZM2G025536 or AC212219.3_FGP005 or GRMZM2G025536 or GRMZM2G099467 or GRMZM2G025536 or GRMZM2G162158 or GRMZM2G025536 or AC234528.1_FGP006 or GRMZM2G025536 or GRMZM2G341460 or GRMZM2G175343 or fht1 or GRMZM2G175343 or GRMZM2G050234 or GRMZM2G175343 or GRMZM2G475380 or GRMZM2G175343 or AC212219.3_FGP005 or GRMZM2G175343 or GRMZM2G099467 or GRMZM2G175343 or GRMZM2G162158 or GRMZM2G175343 or AC234528.1_FGP006 or GRMZM2G175343 or GRMZM2G341460 or fht1 or GRMZM2G050234 or fht1 or GRMZM2G475380 or fht1 or AC212219.3_FGP005 or fht1 or GRMZM2G099467 or fht1 or GRMZM2G162158 or fht1 or AC234528.1_FGP006 or fht1 or GRMZM2G341460 or GRMZM2G050234 or GRMZM2G475380 or GRMZM2G050234 or AC212219.3_FGP005 or GRMZM2G050234 or GRMZM2G099467 or GRMZM2G050234 or GRMZM2G162158 or GRMZM2G050234 or AC234528.1_FGP006 or GRMZM2G050234 or GRMZM2G341460 or GRMZM2G475380 or AC212219.3_FGP005 or GRMZM2G475380 or GRMZM2G099467 or GRMZM2G475380 or GRMZM2G162158 or GRMZM2G475380 or AC234528.1_FGP006 or GRMZM2G475380 or GRMZM2G341460 or AC212219.3_FGP005 or GRMZM2G099467 or AC212219.3_FGP005 or GRMZM2G162158 or AC212219.3_FGP005 or AC234528.1_FGP006 or AC212219.3_FGP005 or GRMZM2G341460 or GRMZM2G099467 or GRMZM2G162158 or GRMZM2G099467 or AC234528.1_FGP006 or GRMZM2G099467 or GRMZM2G341460 or GRMZM2G162158 or AC234528.1_FGP006 or GRMZM2G162158 or GRMZM2G341460 or AC234528.1_FGP006 or GRMZM2G341460.
- Cinnamoyl-CoA + 3 Malonyl-CoA => Pinocembrin Chalcone + 3 CO2 + 4 CoA in the q. malonyl-CoA cinnamoyl-CoA malonyltransferase (cyclizing), encoded by GRMZM2G018724.
- Pinocembrin Chalcone => Pinocembrin in the q. flavanone lyase (decyclizing), encoded by GRMZM2G155329 or GRMZM2G175076 or GRMZM2G060011 or GRMZM2G175076 or GRMZM2G119186 or GRMZM2G175076 or GRMZM2G311919 or GRMZM2G175076 or chi1 or GRMZM2G060011 or GRMZM2G119186 or GRMZM2G060011 or GRMZM2G311919 or GRMZM2G060011 or chi1 or GRMZM2G119186 or GRMZM2G311919 or GRMZM2G119186 or chi1 or GRMZM2G311919 or chi1.
- Oxygen + Pinocembrin + 2-Ketoglutarate => Pinobanksin + CO2 + Suc in the q. flavanone,2-oxoglutarate oxygen oxidoreductase (3-hydroxylating), encoded by GRMZM2G062396 or GRMZM2G322586 or GRMZM2G159822 or GRMZM2G322586 or GRMZM2G000423 or GRMZM2G322586 or AC197699.3_FGP003 or GRMZM2G322586 or GRMZM2G117246 or GRMZM2G322586 or GRMZM2G057891 or GRMZM2G322586 or GRMZM2G058024 or GRMZM2G322586 or GRMZM2G426175 or GRMZM2G322586 or GRMZM2G060940 or GRMZM2G322586 or a2 or GRMZM2G322586 or GRMZM2G002704 or GRMZM2G322586 or GRMZM2G326114 or GRMZM2G322586 or GRMZM2G025870 or GRMZM2G322586 or GRMZM2G122280 or GRMZM2G322586 or GRMZM2G025536 or GRMZM2G322586 or GRMZM2G175343 or GRMZM2G322586 or fht1 or GRMZM2G322586 or GRMZM2G050234 or GRMZM2G322586 or GRMZM2G475380 or GRMZM2G322586 or AC212219.3_FGP005 or GRMZM2G322586 or GRMZM2G099467 or GRMZM2G322586 or GRMZM2G162158 or GRMZM2G322586 or AC234528.1_FGP006 or GRMZM2G322586 or GRMZM2G341460 or GRMZM2G159822 or GRMZM2G000423 or GRMZM2G159822 or AC197699.3_FGP003 or GRMZM2G159822 or GRMZM2G117246 or GRMZM2G159822 or GRMZM2G057891 or GRMZM2G159822 or GRMZM2G058024 or GRMZM2G159822 or GRMZM2G426175 or GRMZM2G159822 or GRMZM2G060940 or GRMZM2G159822 or a2 or GRMZM2G159822 or GRMZM2G002704 or GRMZM2G159822 or GRMZM2G326114 or GRMZM2G159822 or GRMZM2G025870 or GRMZM2G159822 or GRMZM2G122280 or GRMZM2G159822 or GRMZM2G025536 or GRMZM2G159822 or GRMZM2G175343 or GRMZM2G159822 or fht1 or GRMZM2G159822 or GRMZM2G050234 or GRMZM2G159822 or GRMZM2G475380 or GRMZM2G159822 or AC212219.3_FGP005 or GRMZM2G159822 or GRMZM2G099467 or GRMZM2G159822 or GRMZM2G162158 or GRMZM2G159822 or AC234528.1_FGP006 or GRMZM2G159822 or GRMZM2G341460 or GRMZM2G000423 or AC197699.3_FGP003 or GRMZM2G000423 or GRMZM2G117246 or GRMZM2G000423 or GRMZM2G057891 or GRMZM2G000423 or GRMZM2G058024 or GRMZM2G000423 or GRMZM2G426175 or GRMZM2G000423 or GRMZM2G060940 or GRMZM2G000423 or a2 or GRMZM2G000423 or GRMZM2G002704 or GRMZM2G000423 or GRMZM2G326114 or GRMZM2G000423 or GRMZM2G025870 or GRMZM2G000423 or GRMZM2G122280 or GRMZM2G000423 or GRMZM2G025536 or GRMZM2G000423 or GRMZM2G175343 or GRMZM2G000423 or fht1 or GRMZM2G000423 or GRMZM2G050234 or GRMZM2G000423 or GRMZM2G475380 or GRMZM2G000423 or AC212219.3_FGP005 or GRMZM2G000423 or GRMZM2G099467 or GRMZM2G000423 or GRMZM2G162158 or GRMZM2G000423 or AC234528.1_FGP006 or GRMZM2G000423 or GRMZM2G341460 or AC197699.3_FGP003 or GRMZM2G117246 or AC197699.3_FGP003 or GRMZM2G057891 or AC197699.3_FGP003 or GRMZM2G058024 or AC197699.3_FGP003 or GRMZM2G426175 or AC197699.3_FGP003 or GRMZM2G060940 or AC197699.3_FGP003 or a2 or AC197699.3_FGP003 or GRMZM2G002704 or AC197699.3_FGP003 or GRMZM2G326114 or AC197699.3_FGP003 or GRMZM2G025870 or AC197699.3_FGP003 or GRMZM2G122280 or AC197699.3_FGP003 or GRMZM2G025536 or AC197699.3_FGP003 or GRMZM2G175343 or AC197699.3_FGP003 or fht1 or AC197699.3_FGP003 or GRMZM2G050234 or AC197699.3_FGP003 or GRMZM2G475380 or AC197699.3_FGP003 or AC212219.3_FGP005 or AC197699.3_FGP003 or GRMZM2G099467 or AC197699.3_FGP003 or GRMZM2G162158 or AC197699.3_FGP003 or AC234528.1_FGP006 or AC197699.3_FGP003 or GRMZM2G341460 or GRMZM2G117246 or GRMZM2G057891 or GRMZM2G117246 or GRMZM2G058024 or GRMZM2G117246 or GRMZM2G426175 or GRMZM2G117246 or GRMZM2G060940 or GRMZM2G117246 or a2 or GRMZM2G117246 or GRMZM2G002704 or GRMZM2G117246 or GRMZM2G326114 or GRMZM2G117246 or GRMZM2G025870 or GRMZM2G117246 or GRMZM2G122280 or GRMZM2G117246 or GRMZM2G025536 or GRMZM2G117246 or GRMZM2G175343 or GRMZM2G117246 or fht1 or GRMZM2G117246 or GRMZM2G050234 or GRMZM2G117246 or GRMZM2G475380 or GRMZM2G117246 or AC212219.3_FGP005 or GRMZM2G117246 or GRMZM2G099467 or GRMZM2G117246 or GRMZM2G162158 or GRMZM2G117246 or AC234528.1_FGP006 or GRMZM2G117246 or GRMZM2G341460 or GRMZM2G057891 or GRMZM2G058024 or GRMZM2G057891 or GRMZM2G426175 or GRMZM2G057891 or GRMZM2G060940 or GRMZM2G057891 or a2 or GRMZM2G057891 or GRMZM2G002704 or GRMZM2G057891 or GRMZM2G326114 or GRMZM2G057891 or GRMZM2G025870 or GRMZM2G057891 or GRMZM2G122280 or GRMZM2G057891 or GRMZM2G025536 or GRMZM2G057891 or GRMZM2G175343 or GRMZM2G057891 or fht1 or GRMZM2G057891 or GRMZM2G050234 or GRMZM2G057891 or GRMZM2G475380 or GRMZM2G057891 or AC212219.3_FGP005 or GRMZM2G057891 or GRMZM2G099467 or GRMZM2G057891 or GRMZM2G162158 or GRMZM2G057891 or AC234528.1_FGP006 or GRMZM2G057891 or GRMZM2G341460 or GRMZM2G058024 or GRMZM2G426175 or GRMZM2G058024 or GRMZM2G060940 or GRMZM2G058024 or a2 or GRMZM2G058024 or GRMZM2G002704 or GRMZM2G058024 or GRMZM2G326114 or GRMZM2G058024 or GRMZM2G025870 or GRMZM2G058024 or GRMZM2G122280 or GRMZM2G058024 or GRMZM2G025536 or GRMZM2G058024 or GRMZM2G175343 or GRMZM2G058024 or fht1 or GRMZM2G058024 or GRMZM2G050234 or GRMZM2G058024 or GRMZM2G475380 or GRMZM2G058024 or AC212219.3_FGP005 or GRMZM2G058024 or GRMZM2G099467 or GRMZM2G058024 or GRMZM2G162158 or GRMZM2G058024 or AC234528.1_FGP006 or GRMZM2G058024 or GRMZM2G341460 or GRMZM2G426175 or GRMZM2G060940 or GRMZM2G426175 or a2 or GRMZM2G426175 or GRMZM2G002704 or GRMZM2G426175 or GRMZM2G326114 or GRMZM2G426175 or GRMZM2G025870 or GRMZM2G426175 or GRMZM2G122280 or GRMZM2G426175 or GRMZM2G025536 or GRMZM2G426175 or GRMZM2G175343 or GRMZM2G426175 or fht1 or GRMZM2G426175 or GRMZM2G050234 or GRMZM2G426175 or GRMZM2G475380 or GRMZM2G426175 or AC212219.3_FGP005 or GRMZM2G426175 or GRMZM2G099467 or GRMZM2G426175 or GRMZM2G162158 or GRMZM2G426175 or AC234528.1_FGP006 or GRMZM2G426175 or GRMZM2G341460 or GRMZM2G060940 or a2 or GRMZM2G060940 or GRMZM2G002704 or GRMZM2G060940 or GRMZM2G326114 or GRMZM2G060940 or GRMZM2G025870 or GRMZM2G060940 or GRMZM2G122280 or GRMZM2G060940 or GRMZM2G025536 or GRMZM2G060940 or GRMZM2G175343 or GRMZM2G060940 or fht1 or GRMZM2G060940 or GRMZM2G050234 or GRMZM2G060940 or GRMZM2G475380 or GRMZM2G060940 or AC212219.3_FGP005 or GRMZM2G060940 or GRMZM2G099467 or GRMZM2G060940 or GRMZM2G162158 or GRMZM2G060940 or AC234528.1_FGP006 or GRMZM2G060940 or GRMZM2G341460 or a2 or GRMZM2G002704 or a2 or GRMZM2G326114 or a2 or GRMZM2G025870 or a2 or GRMZM2G122280 or a2 or GRMZM2G025536 or a2 or GRMZM2G175343 or a2 or fht1 or a2 or GRMZM2G050234 or a2 or GRMZM2G475380 or a2 or AC212219.3_FGP005 or a2 or GRMZM2G099467 or a2 or GRMZM2G162158 or a2 or AC234528.1_FGP006 or a2 or GRMZM2G341460 or GRMZM2G002704 or GRMZM2G326114 or GRMZM2G002704 or GRMZM2G025870 or GRMZM2G002704 or GRMZM2G122280 or GRMZM2G002704 or GRMZM2G025536 or GRMZM2G002704 or GRMZM2G175343 or GRMZM2G002704 or fht1 or GRMZM2G002704 or GRMZM2G050234 or GRMZM2G002704 or GRMZM2G475380 or GRMZM2G002704 or AC212219.3_FGP005 or GRMZM2G002704 or GRMZM2G099467 or GRMZM2G002704 or GRMZM2G162158 or GRMZM2G002704 or AC234528.1_FGP006 or GRMZM2G002704 or GRMZM2G341460 or GRMZM2G326114 or GRMZM2G025870 or GRMZM2G326114 or GRMZM2G122280 or GRMZM2G326114 or GRMZM2G025536 or GRMZM2G326114 or GRMZM2G175343 or GRMZM2G326114 or fht1 or GRMZM2G326114 or GRMZM2G050234 or GRMZM2G326114 or GRMZM2G475380 or GRMZM2G326114 or AC212219.3_FGP005 or GRMZM2G326114 or GRMZM2G099467 or GRMZM2G326114 or GRMZM2G162158 or GRMZM2G326114 or AC234528.1_FGP006 or GRMZM2G326114 or GRMZM2G341460 or GRMZM2G025870 or GRMZM2G122280 or GRMZM2G025870 or GRMZM2G025536 or GRMZM2G025870 or GRMZM2G175343 or GRMZM2G025870 or fht1 or GRMZM2G025870 or GRMZM2G050234 or GRMZM2G025870 or GRMZM2G475380 or GRMZM2G025870 or AC212219.3_FGP005 or GRMZM2G025870 or GRMZM2G099467 or GRMZM2G025870 or GRMZM2G162158 or GRMZM2G025870 or AC234528.1_FGP006 or GRMZM2G025870 or GRMZM2G341460 or GRMZM2G122280 or GRMZM2G025536 or GRMZM2G122280 or GRMZM2G175343 or GRMZM2G122280 or fht1 or GRMZM2G122280 or GRMZM2G050234 or GRMZM2G122280 or GRMZM2G475380 or GRMZM2G122280 or AC212219.3_FGP005 or GRMZM2G122280 or GRMZM2G099467 or GRMZM2G122280 or GRMZM2G162158 or GRMZM2G122280 or AC234528.1_FGP006 or GRMZM2G122280 or GRMZM2G341460 or GRMZM2G025536 or GRMZM2G175343 or GRMZM2G025536 or fht1 or GRMZM2G025536 or GRMZM2G050234 or GRMZM2G025536 or GRMZM2G475380 or GRMZM2G025536 or AC212219.3_FGP005 or GRMZM2G025536 or GRMZM2G099467 or GRMZM2G025536 or GRMZM2G162158 or GRMZM2G025536 or AC234528.1_FGP006 or GRMZM2G025536 or GRMZM2G341460 or GRMZM2G175343 or fht1 or GRMZM2G175343 or GRMZM2G050234 or GRMZM2G175343 or GRMZM2G475380 or GRMZM2G175343 or AC212219.3_FGP005 or GRMZM2G175343 or GRMZM2G099467 or GRMZM2G175343 or GRMZM2G162158 or GRMZM2G175343 or AC234528.1_FGP006 or GRMZM2G175343 or GRMZM2G341460 or fht1 or GRMZM2G050234 or fht1 or GRMZM2G475380 or fht1 or AC212219.3_FGP005 or fht1 or GRMZM2G099467 or fht1 or GRMZM2G162158 or fht1 or AC234528.1_FGP006 or fht1 or GRMZM2G341460 or GRMZM2G050234 or GRMZM2G475380 or GRMZM2G050234 or AC212219.3_FGP005 or GRMZM2G050234 or GRMZM2G099467 or GRMZM2G050234 or GRMZM2G162158 or GRMZM2G050234 or AC234528.1_FGP006 or GRMZM2G050234 or GRMZM2G341460 or GRMZM2G475380 or AC212219.3_FGP005 or GRMZM2G475380 or GRMZM2G099467 or GRMZM2G475380 or GRMZM2G162158 or GRMZM2G475380 or AC234528.1_FGP006 or GRMZM2G475380 or GRMZM2G341460 or AC212219.3_FGP005 or GRMZM2G099467 or AC212219.3_FGP005 or GRMZM2G162158 or AC212219.3_FGP005 or AC234528.1_FGP006 or AC212219.3_FGP005 or GRMZM2G341460 or GRMZM2G099467 or GRMZM2G162158 or GRMZM2G099467 or AC234528.1_FGP006 or GRMZM2G099467 or GRMZM2G341460 or GRMZM2G162158 or AC234528.1_FGP006 or GRMZM2G162158 or GRMZM2G341460 or AC234528.1_FGP006 or GRMZM2G341460.
- 3 Malonyl-CoA + Caffeoyl-CoA => Eriodictyol Chalcone + 3 CO2 + 4 CoA in the cytosol. malonyl-CoA caffeoyl-CoA malonyltransferase (cyclizing), encoded by GRMZM2G380650 or GRMZM2G018724.
- 3 Malonyl-CoA + Feruloyl-CoA => Homoeriodictyol Chalcone + 3 CO2 + 4 CoA in the cytosol. malonyl-CoA feruloyl-CoA malonyltransferase (cyclizing), encoded by GRMZM2G380650 or GRMZM2G018724.
- Butein => Butin in the cytosol. flavanone lyase (decyclizing), encoded by GRMZM2G155329.
- 5-Deoxyleucopelargonidin + NADP => H+ + NADPH + Garbanzol in the cytosol. 5-deoxyleucopelargonidin NADP+ 4-oxidoreductase, encoded by GRMZM2G013726.
- Pinobanksin + 2-Ketoglutarate + Oxygen => Galangin + H2O + Suc + CO2 in the cytosol. dihydroflavonol,2-oxoglutarate oxygen oxidoreductase, encoded by GRMZM2G069298.
- Taxifolin + H+ + NADPH => Leucocyanidin + NADP in the compartment x. leucocyanidin NADP+ 4-oxidoreductase, encoded by GRMZM2G013726 or a4 or a1 or a4 or GRMZM2G152175 or a1 or GRMZM2G152175.
- Oxygen + 2-Ketoglutarate + Leucocyanidin => H2O + CO2 + Suc + Taxifolin in the compartment x. leucocyanidin,2-oxoglutarate oxygen oxidoreductase, encoded by GRMZM2G345717.
- Leucodelphinidin + 2-Ketoglutarate + Oxygen + H+ => Delphinidin + 2 H2O + Suc + CO2 in the d. leucocyanidin,2-oxoglutarate:oxygen oxidoreductase, encoded by GRMZM2G345717.
- Leucocyanidin + H+ + NADPH => (+)-Catechin + H2O + NADP in the d. (2R,3S)-catechin NADP+ 4-oxidoreductase (fwd), encoded by GRMZM2G097854 or GRMZM2G097841 or GRMZM2G097854 or GRMZM2G431504 or GRMZM2G097854 or GRMZM2G007053 or GRMZM2G097841 or GRMZM2G431504 or GRMZM2G097841 or GRMZM2G007053 or GRMZM2G431504 or GRMZM2G007053.
- (+)-Catechin + H2O + NADP => Leucocyanidin + H+ + NADPH in the d. (2R,3S)-catechin NADP+ 4-oxidoreductase (rev), encoded by GRMZM2G097854 or GRMZM2G097841 or GRMZM2G097854 or GRMZM2G431504 or GRMZM2G097854 or GRMZM2G007053 or GRMZM2G097841 or GRMZM2G431504 or GRMZM2G097841 or GRMZM2G007053 or GRMZM2G431504 or GRMZM2G007053.
- H+ + NADPH + Leucodelphinidin => (+)-Gallocatechin + H2O + NADP in the d. (fwd), encoded by GRMZM2G097854 or GRMZM2G097841 or GRMZM2G097854 or GRMZM2G431504 or GRMZM2G097854 or GRMZM2G007053 or GRMZM2G097841 or GRMZM2G431504 or GRMZM2G097841 or GRMZM2G007053 or GRMZM2G431504 or GRMZM2G007053.
- (+)-Gallocatechin + H2O + NADP => H+ + NADPH + Leucodelphinidin in the d. (rev), encoded by GRMZM2G097854 or GRMZM2G097841 or GRMZM2G097854 or GRMZM2G431504 or GRMZM2G097854 or GRMZM2G007053 or GRMZM2G097841 or GRMZM2G431504 or GRMZM2G097841 or GRMZM2G007053 or GRMZM2G431504 or GRMZM2G007053.
- Isoliquiritigenin => Liquiritigenin in the q. flavanone lyase (decyclizing) (fwd), encoded by GRMZM2G155329 or GRMZM2G311919 or chi1.
- Liquiritigenin => Isoliquiritigenin in the q. flavanone lyase (decyclizing) (rev), encoded by GRMZM2G155329 or GRMZM2G311919 or chi1.
- Cis-3,4-Leucopelargonidin + H+ + NADPH => Afzelechin + H2O + NADP in the d. (2R,3S)-catechin NADP+ 4-oxidoreductase (fwd), encoded by GRMZM2G097854 or GRMZM2G097841 or GRMZM2G097854 or GRMZM2G431504 or GRMZM2G097854 or GRMZM2G007053 or GRMZM2G097841 or GRMZM2G431504 or GRMZM2G097841 or GRMZM2G007053 or GRMZM2G431504 or GRMZM2G007053.
- Afzelechin + H2O + NADP => Cis-3,4-Leucopelargonidin + H+ + NADPH in the d. (2R,3S)-catechin NADP+ 4-oxidoreductase (rev), encoded by GRMZM2G097854 or GRMZM2G097841 or GRMZM2G097854 or GRMZM2G431504 or GRMZM2G097854 or GRMZM2G007053 or GRMZM2G097841 or GRMZM2G431504 or GRMZM2G097841 or GRMZM2G007053 or GRMZM2G431504 or GRMZM2G007053.